1122984.13 (emmamglass/PATHGENN): Galactose metabolism
Organism: Prevotella intermedia ATCC 25611 = DSM 20706
6 reactions and 6 genes.
The model file names no subsystems; reactions are grouped by the subsystem or pathway that their identifiers have in BiGG, VMH, KEGG or MetaCyc, so a group may be only a fragment of its pathway.
Gene identifiers with a prefix, such as bvs:BARVI_07710, appear to be sequence matches in KEGG and can belong to other species.

1. 4-epimerase, EC 5.1.3.2
   UDP-glucose <=> UDP-galactose  (cytosol)
   Genes: bvs:BARVI_07710 or pit:PIN17_A1184

2. Lactose galactohydrolase, EC 3.2.1.108
   beta-Lactose + H2O <=> beta D-Galactose + ALPHA-D-GLUCOSE  (cytosol)
   Genes: alus:STSP2_02529 or lrs:PX52LOC_03356 or wfu:AXE80_07980

3. CTP:D-Tagatose 6-phosphate 1-phosphotransferase, EC 2.7.1.11
   D-Tagatose 6-phosphate + CTP <=> D-Tagatose 1,6-biphosphate + H+ + CDP  (cytosol)
   Genes: pit:PIN17_A1726

4. ITP:D-Tagatose 6-phosphate 1-phosphotransferase, EC 2.7.1.11
   ITP + D-Tagatose 6-phosphate <=> H+ + IDP + D-Tagatose 1,6-biphosphate  (cytosol)
   Genes: pit:PIN17_A1726

5. UTP:D-Tagatose 6-phosphate 1-phosphotransferase, EC 2.7.1.11
   UTP + D-Tagatose 6-phosphate <=> UDP + H+ + D-Tagatose 1,6-biphosphate  (cytosol)
   Genes: pit:PIN17_A1726

6. ATP:D-tagatose-6-phosphate 1-phosphotransferase, EC 2.7.1.11, 2.7.1.144, 2.7.1.56
   ATP + D-Tagatose 6-phosphate <=> ADP + H+ + D-Tagatose 1,6-biphosphate  (cytosol)
   Genes: pit:PIN17_A1726